One subsystem of model (SysBioChalmers/EnzymeConstrained_humanModels), a genome-scale metabolic model of Homo sapiens: 34 reactions and 44 genes.

- H2O + SAH => adenosine + homocysteine in the cytosol. HMR_3877 (EC 3.3.1.1), encoded by AHCY or AHCYL2 or AHCYL1. PMID 8093102.
- homocysteine + serine => H2O + L-cystathionine in the cytosol. HMR_3879 (EC 4.2.1.22), encoded by CBS. PMID 681363.
- H2O + L-cystathionine => 2-oxobutyrate + cysteine + H+ + NH3 in the cytosol. HMR_3881 (EC 4.4.1.1), encoded by CTH. PMID 10212249, 629532.
- AKG + cysteine <=> glutamate + mercaptopyruvate in the cytosol. HMR_3912 (EC 2.6.1.1, 2.6.1.3), encoded by GOT1 or GOT2. PMID 7426616, 7719646.
- 4-methylthio-2-oxobutanoic acid + glutamate => AKG + methionine in the cytosol. HMR_5391 (EC 2.6.1.5), encoded by TAT.
- 3-sulfopyruvate + glutamate <=> AKG + L-cysteate in the cytosol. HMR_8066 (EC 2.6.1.1, 2.6.1.3), encoded by GOT1 or GOT2.
- ATP + H2O + methionine => Pi + PPi + SAM in the cytosol. HMR_3875 (EC 2.5.1.6), encoded by MAT2B or MAT1A or MAT2A. PMID 7213623.
- H2O + N-acetylmethionine <=> acetate + methionine in the cytosol. HMR_3919 (EC 3.5.1.14), encoded by ABHD14A-ACY1 or ACY1. PMID 9518469.
- H2O + methionine + O2 => 4-methylthio-2-oxobutanoic acid + H+ + H2O2 + NH3 in the cytosol. HMR_5390 (EC 1.4.3.2), encoded by IL4I1.
- H+ + mercaptopyruvate + sulfite => H2S2O3 + pyruvate in the cytosol. HMR_3928 (EC 2.8.1.2), encoded by MPST or TST. PMID 1953758, 851908.
- cysteine + H2O <=> H+ + H2S + NH4+ + pyruvate in the cytosol. L-Cysteine L-Homocysteine-Lyase (Deaminating) (EC 4.4.1.1), encoded by CTH. PMID 10212249, 629532.
- H+ + H2S + serine => cysteine + H2O in the cytosol. HMR_4323 (EC 4.2.1.22), encoded by CBS. PMID 681363.
- cystine + H+ + NADPH <=> 2 cysteine + NADP+ in the cytosol. HMR_3995 (EC 1.8.1.9), encoded by ATG9B or TXNRD2 or TXNRD3 or TXNRD1. PMID 18042542.
- cysteine + H2O => 2 H+ + H2S + NH3 + pyruvate in the cytosol. HMR_4302 (EC 4.4.1.1, 4.4.1.8), encoded by CTH. PMID 10212249, 629532.
- mercaptopyruvate + sulfite => pyruvate + thiosulfate in the cytosol. 3-Mercaptopyruvate:Cyanide Sulfurtransferase (EC 2.8.1.2), encoded by MPST or TST.
- hydrogen-cyanide + mercaptopyruvate => H+ + pyruvate + thiocyanate in the cytosol. HMR_6518 (EC 2.8.1.2), encoded by MPST or TST.
- 3-mercaptolactate + NAD+ <=> H+ + mercaptopyruvate + NADH in the cytosol. HMR_6519 (EC 1.1.1.27), encoded by LDHB or UEVLD or LDHC or LDHAL6A or LDHAL6B.
- 5-methyl-THF + homocysteine => H+ + methionine + THF in the cytosol. HMR_3917 (EC 2.1.1.13), encoded by MTR. PMID 7961628, 9013615.
- H2O + homocysteine-thiolactone <=> H+ + homocysteine in the cytosol. HMR_3920 (EC 3.1.1.2), encoded by PON1 or PON3 or PON2. PMID 12234471, 11226414.
- PAPS + thioredoxin => oxidized thioredoxin + PAP + sulfite in the cytosol. HMR_5381, encoded by SULT1A3.
- methylthioribose-1p => S-methyl-5-thio-D-ribulose-1-phosphate in the cytosol. HMR_5385 (EC 5.3.1.23), encoded by MRI1.
- S-methyl-5-thio-D-ribulose-1-phosphate => 2,3-diketo-5-methylthiopentyl-1-phosphate + H2O in the cytosol. HMR_5386 (EC 4.2.1.109), encoded by APIP.
- 2,3-diketo-5-methylthiopentyl-1-phosphate + H2O => 1,2-dihydroxy-5-(methylthio)pent-1-en-3-one + Pi in the cytosol. 5- (Methylthio)-2, 3-Dioxopentyl-Phosphate Phosphohydrolase (Isomerizing) (EC 3.1.3.77), encoded by ENOPH1.
- 1,2-dihydroxy-5-(methylthio)pent-1-en-3-one + O2 => 3-(methylthio)propionic acid + CO + formate + 2 H+ in the cytosol. HMR_5388 (EC 1.13.11.53), encoded by ADI1.
- 1,2-dihydroxy-5-(methylthio)pent-1-en-3-one + O2 => 4-methylthio-2-oxobutanoic acid + formate + 2 H+ in the cytosol. 1, 2-Dihydroxy-5- (Methylthio)Pent-1-En-3-One:Oxygen Oxidoreductase (Formate-Forming) (EC 1.13.11.54), encoded by ADI1.
- CoA + H+ + N-acetylmethionine <=> acetyl-CoA + methionine in the mitochondria. HMR_5418 (EC 2.3.1.1), encoded by NAGS. PMID 12594532, 12459178.
- CoA + H+ + N-acetyl-L-cysteine <=> acetyl-CoA + cysteine in the mitochondria. HMR_5419 (EC 2.3.1.1), encoded by NAGS. PMID 8898873, 7126172.
- hydrogen-cyanide + thiosulfate <=> H+ + sulfite + thiocyanate in the mitochondria. HMR_6520 (EC 2.8.1.1), encoded by MPST or TST. PMID 1953758, 9070219.
- H2O + O2 + sulfite => H2O2 + sulfate in the mitochondria. HMR_4189 (EC 1.8.3.1), encoded by SUOX. PMID 12763039, 16475804, 17459792.
- dehydroalanine + H+ + NADPH + PAPS => L-cysteate + NADP+ + PAP in the cytosol. HMR_8062, encoded by SULT1A3.
- (S)-3-sulfolactate + NAD+ <=> 3-sulfopyruvate + H+ + NADH in the cytosol. HMR_8068 (EC 1.1.1.37), encoded by MDH1 or MDH1B.
- (S)-3-sulfolactate + NAD+ <=> 3-sulfopyruvate + H+ + NADH in the mitochondria. HMR_8069 (EC 1.1.1.37), encoded by MDH2.
- 3-sulfopyruvate + glutamate <=> AKG + L-cysteate in the mitochondria. HMR_8067 (EC 2.6.1.1, 2.6.1.3), encoded by GOT2.
- DNA + SAM => DNA-5-methylcytosine + H+ + SAH in the nucleus. HMR_8641 (EC 2.1.1.37), encoded by DNMT3B or TRDMT1 or DNMT3A or DNMT1 or DNMT3L.

Genes: MAT2B, MAT1A, MAT2A, AHCY, AHCYL2, AHCYL1, CBS, CTH, GOT1, GOT2, MTR, ABHD14A-ACY1, ACY1, PON1, PON3, PON2, MPST, TST, ATG9B, TXNRD2, TXNRD3, TXNRD1, SUOX, SULT1A3, MRI1, APIP, ENOPH1, ADI1, IL4I1, TAT, NAGS, LDHB, UEVLD, LDHC, LDHAL6A, LDHAL6B, MDH1, MDH1B, MDH2, DNMT3B, TRDMT1, DNMT3A, DNMT1, DNMT3L

Subsystem: Cysteine and methionine metabolism